Pyruvate metabolism in Rickettsia typhi (strain ATCC VR-144 / Wilmington)
Subsystem of Path2Models BMID000000140725, a genome-scale metabolic model of Rickettsia typhi (strain ATCC VR-144 / Wilmington). It holds 18 reactions and 19 genes.
The model assigns no subsystems; reactions are grouped by the KEGG pathway of their KEGG reaction, so a group may be only a fragment of its pathway. Arrows are two-way because the pipeline did not curate directions.

1. Acetyl-CoA:acetyl-CoA C-acetyltransferase (MNXR341_i), EC 2.3.1.16, 2.3.1.9
   CoA + acetoacetyl-CoA(4-) ⇌ 2 acetyl-CoA(4-)  (intracellular)
   Genes: RT0722

2. acetyl-CoA:enzyme N6-(dihydrolipoyl)lysine S-acetyltransferase (MNXR15075_i), EC 2.3.1.12
   dihydrolipoylprotein + acetyl-CoA(4-) ⇌ CoA + [Dihydrolipoyllysine-residue acetyltransferase] S-acetyldihydrolipoyllysine  (intracellular)
   Genes: RT0517 or RT0252 or RT0253 or RT0447 or RT0792

3. R03270 (MNXR59470_i), EC 1.2.4.1
   H(+) + [Dihydrolipoyllysine-residue acetyltransferase] S-acetyldihydrolipoyllysine + Thiamine diphosphate ⇌ 2-Hydroxyethyl-ThPP + Enzyme N6-(lipoyl)lysine  (intracellular)
   Genes: RT0252 or RT0253 or RT0447 or RT0517 or RT0792

4. pyruvate:thiamin diphosphate acetaldehydetransferase (decarboxylating) (MNXR59103_i), EC 1.2.4.1, 2.2.1.6, 4.1.1.1
   H(+) + H(+) + pyruvate + Thiamine diphosphate ⇌ CO(2) + 2-Hydroxyethyl-ThPP  (intracellular)
   Genes: RT0252 or RT0253 or RT0447 or RT0517 or RT0792

5. (S)-Malate:NADP+ oxidoreductase(oxaloacetate-decarboxylating) (MNXR3471_i), EC 1.1.1.38, 1.1.1.39, 1.1.1.40, 4.1.1.3
   CO(2) + pyruvate + NADPH ⇌ NADP(+) + (S)-malate  (intracellular)
   Genes: RT0361

6. (S)-malate hydro-lyase (fumarate-forming) (MNXR2338_i), EC 4.2.1.2
   H2O + fumarate(2-) ⇌ (S)-malate  (intracellular)
   Genes: RT0657

7. (S)-malate:NAD+ oxidoreductase (MNXR3464_i), EC 1.1.1.299, 1.1.1.37, 1.1.1.38
   H(+) + NADH(2-) + oxaloacetate ⇌ NAD(+) + (S)-malate  (intracellular)
   Genes: RT0365

8. (S)-malate:NAD+ oxidoreductase (decarboxylating) (MNXR3470_i), EC 1.1.1.38, 1.1.1.39, 1.1.1.40, 4.1.1.3
   NAD(+) + (S)-malate ⇌ NADH(2-) + CO(2) + pyruvate  (intracellular)
   Genes: RT0361

9. pyruvate:ferredoxin 2-oxidoreductase (CoA-acetylating) (MNXR56605_i), EC 1.2.7.-, 1.2.7.1
   H(+) + CO(2) + reduced ferredoxin + acetyl-CoA(4-) ⇌ CoA + oxidized ferredoxin + pyruvate  (intracellular)
   Genes: RT0252 or RT0253 or RT0447 or RT0517 or RT0792

10. ATP:pyruvate,phosphate phosphotransferase (MNXR4389_i), EC 2.7.9.1
   pyruvate + ATP + phosphate ⇌ H(+) + diphosphate(3-) + AMP + phosphoenolpyruvate  (intracellular)
   Genes: RT0478

11. ATP:pyruvate 2-O-phosphotransferase (MNXR4545_i), EC 2.7.1.40
   pyruvate + ATP ⇌ H(+) + ADP + phosphoenolpyruvate  (intracellular)
   Genes: RT0077

12. diphosphate:acetate phosphotransferase (MNXR8294_i), EC 2.7.2.12
   acetyl phosphate(2-) + phosphate ⇌ diphosphate(3-) + acetate  (intracellular)
   Genes: RT0026

13. ATP:acetate phosphotransferase (MNXR390_i), EC 2.7.2.1, 2.7.2.15
   acetyl phosphate(2-) + ADP ⇌ acetate + ATP  (intracellular)
   Genes: RT0026

14. Acetyl-CoA:formate C-acetyltransferase (MNXR4175_i), EC 1.97.1.4, 2.3.1.54
   CoA + pyruvate ⇌ acetyl-CoA(4-) + formate  (intracellular)
   Genes: RT0252 or RT0253 or RT0447 or RT0517 or RT0792

15. acetyl-CoA:phosphate acetyltransferase (MNXR4502_i), EC 2.3.1.8
   CoA + acetyl phosphate(2-) ⇌ acetyl-CoA(4-) + phosphate  (intracellular)
   Genes: RT0027

16. enzyme N6-(dihydrolipoyl)lysine:NAD+ oxidoreductase (MNXR60456_i), EC 1.8.1.4
   H(+) + NADH(2-) + Enzyme N6-(lipoyl)lysine ⇌ dihydrolipoylprotein + NAD(+)  (intracellular)
   Genes: RT0447 or RT0792 or RT0170 or RT0171 or RT0252 or RT0253 or RT0517

17. (S)-malate:NADP+ oxidoreductase (MNXR3468_i), EC 1.1.1.299, 1.1.1.82
   H(+) + oxaloacetate + NADPH ⇌ NADP(+) + (S)-malate  (intracellular)
   Genes: RT0365

18. Succinate:ubiquinone oxidoreductase (MNXR35686_i), EC 1.3.5.1
   succinate(2-) + Ubiquinone ⇌ Ubiquinol + fumarate(2-)  (intracellular)
   Genes: RT0086 or RT0115 or RT0116 or RT0117

Genes: RT0252, RT0253, RT0447, RT0517, RT0792, RT0170, RT0171, RT0657, RT0365, RT0722, RT0027, RT0026, RT0478, RT0361, RT0077, RT0086, RT0115, RT0116, RT0117